pyrimidine deoxyribonucleotides dephosphorylation in an organism or community that the file does not name
Subsystem of SRR22360833_bin.1 (ParkinsonLab/Chicken_microbiome), a genome-scale metabolic model of an organism or community that the file does not name. It holds 15 reactions and 1 gene.

1. NAD+ phosphohydrolase (rxn00076_c0), EC 3.6.1.23, 3.6.1.9, 3.6.1.19
   H2O + NAD → AMP + 2 H+ + Nicotinamide ribonucleotide  (cytosol)
   Genes: k141_54524_5063_6469

2. FAD nucleotidohydrolase (rxn00121_c0), EC 3.6.1.23, 3.6.1.9, 3.6.1.19
   H2O + FAD → AMP + 2 H+ + FMN  (cytosol)
   Genes: k141_54524_5063_6469

3. UDP-glucose glucophosphohydrolase (rxn00212_c0), EC 3.6.1.23, 3.6.1.9, 3.6.1.19
   H2O + UDP-glucose → 2 H+ + UMP + Glucose-1-phosphate  (cytosol)
   Genes: k141_54524_5063_6469

4. GTP diphosphohydrolase (diphosphate-forming) (rxn00301_c0), EC 3.6.1.23, 3.6.1.9, 3.6.1.19
   H2O + GTP → 2 H+ + PPi + GMP  (cytosol)
   Genes: k141_54524_5063_6469

5. 3'-phosphoadenylyl-sulfate sulfohydrolase (rxn00359_c0), EC 3.6.1.23, 3.6.1.9, 3.6.1.19
   H2O + 3-phosphoadenylylsulfate → 2 H+ + Adenosine 3-5-bisphosphate + Sulfate  (cytosol)
   Genes: k141_54524_5063_6469

6. Uridine triphosphate pyrophosphohydrolase (rxn00463_c0), EC 3.6.1.23, 3.6.1.9, 3.6.1.19
   H2O + UTP → 2 H+ + PPi + UMP  (cytosol)
   Genes: k141_54524_5063_6469

7. Inosine 5'-triphosphate pyrophosphohydrolase (rxn00514_c0), EC 3.6.1.23, 3.6.1.9, 3.6.1.19
   H2O + ITP → 2 H+ + PPi + IMP  (cytosol)
   Genes: k141_54524_5063_6469

8. 2'-Deoxyguanosine 5'-triphosphate diphosphohydrolase (rxn01351_c0), EC 3.6.1.23, 3.6.1.9, 3.6.1.19
   H2O + dGTP → 2 H+ + PPi + dGMP  (cytosol)
   Genes: k141_54524_5063_6469

9. dUTP nucleotidohydrolase (rxn01519_c0), EC 3.6.1.23, 3.6.1.9, 3.6.1.19
   H2O + dUTP → 2 H+ + PPi + dUMP  (cytosol)
   Genes: k141_54524_5063_6469

10. XTP pyrophosphohydrolase (rxn01962_c0), EC 3.6.1.23, 3.6.1.9, 3.6.1.19
   H2O + XTP → 2 H+ + PPi + XMP  (cytosol)
   Genes: k141_54524_5063_6469

11. Deamino-NAD+ nucleotidohydrolase (rxn02154_c0), EC 3.6.1.23, 3.6.1.9, 3.6.1.19
   H2O + Deamido-NAD → AMP + 2 H+ + Nicotinate ribonucleotide  (cytosol)
   Genes: k141_54524_5063_6469

12. Dephospho-CoA nucleotidohydrolase (rxn02176_c0), EC 3.6.1.23, 3.6.1.9, 3.6.1.19
   H2O + Dephospho-CoA → AMP + 2 H+ + Phosphopantetheine  (cytosol)
   Genes: k141_54524_5063_6469

13. 2'-Deoxyinosine-5'-triphosphate pyrophosphohydrolase (rxn02518_c0), EC 3.6.1.23, 3.6.1.9, 3.6.1.19
   H2O + dITP → 2 H+ + PPi + dIMP  (cytosol)
   Genes: k141_54524_5063_6469

14. Dinucleotide nucleotidohydrolase (rxn05763_c0), EC 3.6.1.23, 3.6.1.9, 3.6.1.19
   H2O + Dinucleotide → 2 Mononucleotide  (cytosol)
   Genes: k141_54524_5063_6469

15. inosine triphosphate pyrophosphatase (rxn11771_c0), EC 3.6.1.23, 3.6.1.9, 3.6.1.19
   H2O + 6-Thioinosine-5'-triphosphate → H+ + PPi + 6-Thioinosine 5'-monophosphate  (cytosol)
   Genes: k141_54524_5063_6469